One subsystem of 2702.439 (emmamglass/bacterialvaginosis_interactions), a genome-scale metabolic model of Gardnerella vaginalis: 6 reactions and 12 genes.
The model file names no subsystems; reactions are grouped by the subsystem or pathway that their identifiers have in BiGG, VMH, KEGG or MetaCyc, so a group may be only a fragment of its pathway.
Gene identifiers with a prefix, such as gvg:HMPREF0421_20399, appear to be sequence matches in KEGG and can belong to other species.

1. Dttp:Alpha-D-Glucose-1-Phosphate Thymidylyltransferase, EC 2.7.7.24
   TTP + Glucose-1-phosphate <-> PPi + dTDPglucose  (cytosol)
   Genes: gvg:HMPREF0421_20399

2. Dtdp-Glucose 4,6-Dehydratase, EC 4.2.1.46
   dTDPglucose -> dTDP-4-oxo-6-deoxy-D-glucose + H2O  (cytosol)
   Genes: gvh:HMPREF9231_1155

3. dTDP-4-dehydro-6-deoxy-D-glucose 3,5-epimerase, EC 5.1.3.13
   dTDP-4-oxo-6-deoxy-D-glucose <-> dTDP-4-oxo-L-rhamnose  (cytosol)
   Genes: mhos:CXR34_13810

4. Hexokinase, EC 2.7.1.1, 2.7.1.2
   ATP + D-Glucose <-> ADP + H+ + D-glucose-6-phosphate  (cytosol)
   Genes: gvh:HMPREF9231_0053 or aqt:FN924_18570 or tto:Thethe_01622 or pmo:Pmob_0855 or gvi:gll3630 or cazo:G3A45_06055 or gvg:HMPREF0421_20897

5. 1D-myo-inositol-3-phosphate lyase (isomerizing), EC 5.5.1.4
   6-O-phosphonato-alpha-D-glucopyranose -> Inositol 3-phosphate  (cytosol)
   Genes: gvh:HMPREF9231_1287

6. Myo-Inositol-1(Or 4)-Monophosphatase, EC 3.1.3.25
   Inositol 3-phosphate + H2O -> Phosphate + L-Inositol  (cytosol)
   Genes: gvg:HMPREF0421_20796

Genes: gvg:HMPREF0421_20796, gvh:HMPREF9231_1155, gvg:HMPREF0421_20399, gvh:HMPREF9231_0053, aqt:FN924_18570, tto:Thethe_01622, pmo:Pmob_0855, gvi:gll3630, cazo:G3A45_06055, gvg:HMPREF0421_20897, gvh:HMPREF9231_1287, mhos:CXR34_13810

Subsystem: Streptomycin biosynthesis